Photorhabdus luminescens subsp. laumondii TTO1 SEED model (ModelSEED/ProjectNotebooks): D-Galacturonate Utilization
Organism: Photorhabdus laumondii subsp. laumondii TTO1
5 reactions and 4 genes.

1. D-Galacturonate ketol-isomerase (rxn01457), EC 5.3.1.12
   D-Galacturonate ⇌ D-Tagaturonate  (cytosol)
   Genes: peg.166

2. D-mannonate hydro-lyase (rxn03885), EC 4.2.1.8
   D-Mannonate → H2O + 2-keto-3-deoxygluconate  (cytosol)
   Genes: peg.160

3. ATP:2-dehydro-3-deoxy-D-gluconate 6-phosphotransferase (rxn01123), EC 2.7.1.45
   ATP + 2-keto-3-deoxygluconate ⇌ ADP + 2-Keto-3-deoxy-6-phosphogluconate  (cytosol)
   Genes: peg.167

4. D-Glucuronate ketol-isomerase (rxn01080), EC 5.3.1.12
   Glucuronate ⇌ D-Fructuronate  (cytosol)
   Genes: peg.166

5. D-Mannonate:NAD+ 5-oxidoreductase (rxn01775), EC 1.1.1.57
   NAD + D-Mannonate ⇌ NADH + H+ + D-Fructuronate  (cytosol)
   Genes: peg.165

Genes: peg.166, peg.160, peg.165, peg.167